Path2Models BMID000000140832: Benzoate degradation
Organism: Dinoroseobacter shibae (strain DFL 12)
12 reactions and 20 genes.
The model assigns no subsystems; reactions are grouped by the KEGG pathway of their KEGG reaction, so a group may be only a fragment of its pathway. Arrows are two-way because the pipeline did not curate directions.

1. (S)-3-Hydroxybutanoyl-CoA hydro-lyase, EC 4.2.1.-, 4.2.1.116, 4.2.1.17, 4.2.1.55
   H2O + crotonoyl-CoA(4-) <-> (S)-3-hydroxybutanoyl-CoA(4-)  (intracellular)
   Genes: Dshi_0835 or Dshi_1048 or Dshi_3370

2. (S)-3-Hydroxybutanoyl-CoA:NADP+ oxidoreductase, EC 1.1.1.157, 1.1.1.35
   H(+) + acetoacetyl-CoA(4-) + NADPH <-> (S)-3-hydroxybutanoyl-CoA(4-) + NADP(+)  (intracellular)
   Genes: Dshi_0214 or Dshi_0835 or Dshi_3826

3. 4-hydroxybenzoate,NADPH:oxygen oxidoreductase (3-hydroxylating), EC 1.14.13.2, 1.14.13.33
   H2O + 3,4-dihydroxybenzoate + NADP(+) <-> H(+) + 4-hydroxybenzoate + dioxygen + NADPH  (intracellular)
   Genes: Dshi_3479

4. 4-hydroxybenzoate,NADH:oxygen oxidoreductase (3-hydroxylating), EC 1.14.13.33
   H2O + 3,4-dihydroxybenzoate + NAD(+) <-> H(+) + NADH(2-) + 4-hydroxybenzoate + dioxygen  (intracellular)
   Genes: Dshi_3479

5. benzene,NADH:oxygene 1,2-oxidoreductase, EC 1.14.12.3
   H(+) + NADH(2-) + benzene + dioxygen <-> cis-1,2-dihydrobenzene-1,2-diol + NAD(+)  (intracellular)
   Genes: Dshi_0114

6. Protocatechuate:oxygen 3,4-oxidoreductase (decyclizing), EC 1.13.11.3
   2 H(+) + 3-carboxy-cis,cis-muconate(3-) <-> 3,4-dihydroxybenzoate + dioxygen  (intracellular)
   Genes: Dshi_3476 or Dshi_3477

7. Catechol:oxygen 1,2-oxidoreductase(decyclizing), EC 1.13.11.1
   2 H(+) + cis,cis-muconate <-> catechol + dioxygen  (intracellular)
   Genes: Dshi_0961

8. Acetyl-CoA:acetyl-CoA C-acetyltransferase, EC 2.3.1.16, 2.3.1.9
   CoA + acetoacetyl-CoA(4-) <-> 2 acetyl-CoA(4-)  (intracellular)
   Genes: Dshi_0074 or Dshi_0836 or Dshi_3066 or Dshi_3331

9. Succinyl-CoA:acetyl-CoA C-acyltransferase, EC 2.3.1.-, 2.3.1.16, 2.3.1.174
   CoA + 3-oxoadipyl-CoA(5-) <-> acetyl-CoA(4-) + succinyl-CoA(5-)  (intracellular)
   Genes: Dshi_3817

10. 2-Carboxy-2,5-dihydro-5-oxofuran-2-acetate lyase (decyclizing), EC 5.5.1.2
   H(+) + 3-carboxy-cis,cis-muconate(3-) <-> 2-(carboxylatomethyl)-5-oxo-2,5-dihydro-2-furoate(2-)  (intracellular)
   Genes: Dshi_3474

11. 4-Carboxymuconolactone carboxy-lyase, EC 4.1.1.44
   H(+) + 2-(carboxylatomethyl)-5-oxo-2,5-dihydro-2-furoate(2-) <-> CO(2) + 5-oxo-4,5-dihydro-2-furylacetate  (intracellular)
   Genes: Dshi_1323 or Dshi_2361 or Dshi_3478

12. 4-carboxymethylbut-3-en-4-olide enol-lactonohydrolase, EC 3.1.1.24
   H2O + 5-oxo-4,5-dihydro-2-furylacetate <-> H(+) + 3-oxoadipate  (intracellular)
   Genes: Dshi_1007

Genes: Dshi_0835, Dshi_1048, Dshi_3370, Dshi_0074, Dshi_0836, Dshi_3066, Dshi_3331, Dshi_0114, Dshi_3479, Dshi_3476, Dshi_3477, Dshi_3474, Dshi_1323, Dshi_2361, Dshi_3478, Dshi_0214, Dshi_3826, Dshi_3817, Dshi_1007, Dshi_0961